One subsystem of lane121s003954_shovill (franciscozorrilla/soil_auxo), a genome-scale metabolic model of an organism or community that the file does not name: 12 reactions and 17 genes.
The model file names no subsystems; reactions are grouped by the subsystem or pathway that their identifiers have in BiGG, VMH, KEGG or MetaCyc, so a group may be only a fragment of its pathway.

1. Alanyl aminopeptidase (cys-gly), EC 3.4.11.1, 3.4.11.2, 3.4.11.23, 3.4.13.-, 3.4.13.18
   Cys Gly + H2O → L-Cysteine + Glycine  (cytosol)
   Genes: contig00002_126 or contig00009_143 or contig00012_67

2. Cysteine desulfurase
   L-Cysteine ⇌ L-Alanine + Sulfur  (cytosol)
   Genes: contig00002_126

3. Cysteine transaminase, EC 2.6.1.1, 2.6.1.3
   2-Oxoglutarate + L-Cysteine → L-Glutamate + Mercaptopyruvate  (cytosol)
   Genes: contig00004_143

4. Sulfate adenyltransferase, EC 2.7.7.4
   ATP + GTP + H2O + Sulfate → Adenosine 5'-phosphosulfate + GDP + Phosphate + Diphosphate  (cytosol)
   Genes: contig00002_12

5. Adenylyl-sulfate kinase, EC 2.7.1.25
   Adenosine 5'-phosphosulfate + ATP → ADP + H+ + 3'-Phosphoadenylyl sulfate  (cytosol)
   Genes: contig00001_230

6. Phosphoadenylyl-sulfate reductase (thioredoxin), EC 1.8.4.8
   3'-Phosphoadenylyl sulfate + Reduced thioredoxin → 2 H+ + Adenosine 3',5'-bisphosphate + Sulfite + Oxidized thioredoxin  (cytosol)
   Genes: contig00001_227 or contig00002_242 or contig00004_77 or contig00010_83

7. Serine O-acetyltransferase, EC 2.3.1.30
   Acetyl-CoA + L-Serine ⇌ O-Acetyl-L-serine + CoA  (cytosol)
   Genes: contig00007_61 or contig00007_82 or contig00022_11

8. Cysteine synthase  Thiosulfate, EC 2.5.1.47, 2.5.1.49, 4.2.99.8
   O-Acetyl-L-serine + Reduced thioredoxin + Thiosulfate → Acetate + L-Cysteine + H+ + Sulfite + Oxidized thioredoxin  (cytosol)
   Genes: contig00024_10

9. Cysteine synthase, EC 2.5.1.47, 2.5.1.65
   O-Acetyl-L-serine + Hydrogen sulfide → Acetate + L-Cysteine + H+  (cytosol)
   Genes: contig00013_1 or contig00015_55

10. Cysteine synthase, EC 2.5.1.47, 2.5.1.65
   O-Acetyl-L-serine + Hydrogen sulfide → Acetate + L-Cysteine + H+  (cytosol)
   Genes: contig00024_10

11. O-acetyl-L-serine sulfhydrylase, EC 2.5.1.47
   O-Acetyl-L-serine + Thiosulfate → Acetate + S-Sulfo-L-cysteine  (cytosol)
   Genes: contig00024_10 or contig00035_3

12. S-sulfo-L-cysteine sulfite lyase
   2 Reduced glutathione + S-Sulfo-L-cysteine → L-Cysteine + Oxidized glutathione + H+ + Sulfite  (cytosol)

Genes: contig00001_230, contig00024_10, contig00002_126, contig00009_143, contig00012_67, contig00013_1, contig00015_55, contig00004_143, contig00001_227, contig00002_242, contig00004_77, contig00010_83, contig00002_12, contig00007_61, contig00007_82, contig00022_11, contig00035_3

Subsystem: Cysteine Metabolism